Ubiquinone and other terpenoid-quinone biosynthesis in Parabacteroides sp ASF519
Subsystem of AGORA2 Parabacteroides sp ASF519, a genome-scale metabolic model of Parabacteroides sp ASF519, version 2.01. It holds 18 reactions and 4 genes.
Reactions are grouped by the subsystem they have in other AGORA2 strains.

1. Chorismate pyruvate lyase, EC 4.1.3.40
   chorismate → 4-hydroxybenzoate + Pyruvate  (cytoplasm)

2. Hydroxybenzoate octaprenyltransferase, EC 2.5.1.39
   4-hydroxybenzoate + all-trans-Octaprenyl diphosphate → 3-Octaprenyl-4-hydroxybenzoate + Diphosphate  (cytoplasm)

3. Octaprenyl-hydroxybenzoate decarboxylase, EC 4.1.1.-
   3-Octaprenyl-4-hydroxybenzoate + H+ → 2-Octaprenylphenol + CO2  (cytoplasm)

4. 2-Octaprenylphenol hydroxylase (anaerobic)
   2-Octaprenylphenol + 2 ATP + 3 H2O + NAD+ → 2-Octaprenyl-6-hydroxyphenol + 2 ADP + 3 H+ + NADH + 2 phosphate  (cytoplasm)

5. 2-octaprenyl-6-hydroxyphenol methylase, EC 2.1.1.222, 2.1.1.64
   2-Octaprenyl-6-hydroxyphenol + S-Adenosyl-L-methionine → 2-Octaprenyl-6-methoxyphenol + S-Adenosyl-L-homocysteine + H+  (cytoplasm)

6. 2-octaprenyl-6-methoxyphenol hydroxylase (anaerobic), EC 1.14.13.-
   2-Octaprenyl-6-methoxyphenol + 2 ATP + 3 H2O + NAD+ → 2-Octaprenyl-6-methoxy-1,4-benzoquinol + 2 ADP + 3 H+ + NADH + 2 phosphate  (cytoplasm)

7. 2-Octaprenyl-6-methoxy-benzoquinol methylase, EC 2.1.1.201
   2-Octaprenyl-6-methoxy-1,4-benzoquinol + S-Adenosyl-L-methionine → 2-Octaprenyl-3-methyl-6-methoxy- 1,4-benzoquinol + S-Adenosyl-L-homocysteine + H+  (cytoplasm)

8. 2-Octaprenyl-3-methyl-6-methoxy-1,4-benzoquinol hydroxylase (anaerobic), EC 1.14.13.-
   2-Octaprenyl-3-methyl-6-methoxy- 1,4-benzoquinol + 2 ATP + 3 H2O + NAD+ → 2-Octaprenyl-3-methyl-5-hydroxy-6-methoxy-1,4-benzoquinol + 2 ADP + 3 H+ + NADH + 2 phosphate  (cytoplasm)

9. 3-Dimethylubiquinonol 3-methyltransferase, EC 2.1.1.64
   2-Octaprenyl-3-methyl-5-hydroxy-6-methoxy-1,4-benzoquinol + S-Adenosyl-L-methionine → S-Adenosyl-L-homocysteine + H+ + Ubiquinol-8  (cytoplasm)

10. isochorismate synthase, EC 5.4.99.6
   chorismate ⇌ Isochorismate  (cytoplasm)
   Genes: C825_RS23560 or C825_RS23560

11. 2-succinyl-5-enolpyruvyl-6-hydroxy-3-cyclohexene-1-carboxylic-acid synthase, EC 2.2.1.9
   2-Oxoglutarate + H+ + Isochorismate → 2-Succinyl-5-enolpyruvyl-6-hydroxy-3-cyclohexene-1-carboxylate + CO2  (cytoplasm)
   Genes: C825_RS23565

12. 2-succinyl-6-hydroxy-2,4-cyclohexadiene-1-carboxylate synthase, EC 4.2.99.20
   2-Succinyl-5-enolpyruvyl-6-hydroxy-3-cyclohexene-1-carboxylate → 2-Succinyl-6-hydroxy-2,4-cyclohexadiene-1-carboxylate + Pyruvate  (cytoplasm)

13. O-succinylbenzoate-CoA synthase, EC 4.2.1.-
   2-Succinyl-6-hydroxy-2,4-cyclohexadiene-1-carboxylate → H2O + o-Succinylbenzoate  (cytoplasm)
   Genes: C825_RS23580

14. o-succinylbenzoate-CoA ligase, EC 6.2.1.26
   ATP + CoA + o-Succinylbenzoate → AMP + Diphosphate + O-Succinylbenzoyl-CoA  (cytoplasm)

15. 1,4-dihydroxy-2-naphthoyl-CoA synthase
   H+ + O-Succinylbenzoyl-CoA → 1,4-Dihydroxy-2-naphthoyl-CoA + H2O  (cytoplasm)
   Genes: C825_RS23570

16. naphthoate synthase, EC 4.1.3.36
   O-Succinylbenzoyl-CoA → CoA + 1,4-Dihydroxy-2-naphthoate  (cytoplasm)
   Genes: C825_RS23570

17. 1,4-dihydroxy-2-naphthoate octaprenyltransferase, EC 2.5.1.74
   1,4-Dihydroxy-2-naphthoate + H+ + all-trans-Octaprenyl diphosphate → 2-Demethylmenaquinol 8 + CO2 + Diphosphate  (cytoplasm)

18. S-adenosylmethione:2-demthylmenaquinole methyltransferase (menaquinone 8), EC 2.1.1.163
   2-Demethylmenaquinol 8 + S-Adenosyl-L-methionine → S-Adenosyl-L-homocysteine + H+ + Menaquinol 8  (cytoplasm)

Genes: C825_RS23570, C825_RS23560, C825_RS23565, C825_RS23580